# Cardiolipin Biosynthesis CL(18:1(9Z)/18:1(11Z)/22:5(4Z,7Z,10Z,13Z,16Z)/16:1(9Z)) (SMP0094482, PW095503)

Organism: Rattus norvegicus
Category: Metabolic

## Summary
Cardiolipin (CL) is an important component of the inner mitochondrial membrane where it constitutes about 20% of the total lipid composition. It is essential for the optimal function of numerous enzymes that are involved in mitochondrial energy metabolism (Wikipedia). Cardiolipin biosynthesis occurs mainly in the mitochondria, but there also exists an alternative synthesis route for CDP-diacylglycerol that takes place in the endoplasmic reticulum. This second route may supplement this pathway. All membrane-localized enzymes are coloured dark green in the image. First, dihydroxyacetone phosphate (or glycerone phosphate) from glycolysis is used by the cytosolic enzyme glycerol-3-phosphate dehydrogenase [NAD(+)] to synthesize sn-glycerol 3-phosphate. Second, the mitochondrial outer membrane enzyme glycerol-3-phosphate acyltransferase esterifies an acyl-group to the sn-1 position of sn-glycerol 3-phosphate to form 1-acyl-sn-glycerol 3-phosphate (lysophosphatidic acid or LPA). Third, the enzyme 1-acyl-sn-glycerol-3-phosphate acyltransferase converts LPA into phosphatidic acid (PA or 1,2-diacyl-sn-glycerol 3-phosphate) by esterifying an acyl-group to the sn-2 position of the glycerol backbone. PA is then transferred to the inner mitochondrial membrane to continue cardiolipin synthesis. Fourth, magnesium-dependent phosphatidate cytidylyltransferase catalyzes the conversion of PA into CDP-diacylglycerol. Fifth, CDP-diacylglycerol--glycerol-3-phosphate 3-phosphatidyltransferase synthesizes phosphatidylglycerophosphate (PGP). Sixth, phosphatidylglycerophosphatase and protein-tyrosine phosphatase dephosphorylates PGP to form phosphatidylglycerol (PG). Last, cardiolipin synthase catalyzes the synthesis of cardiolipin by transferring a phosphatidyl group from a second CDP-diacylglycerol to PG. It requires a divalent metal cation cofactor.

## Steps
1. NADH + Dihydroxyacetone phosphate + Hydrogen Ion => NAD + Glycerol 3-phosphate; enzyme: Glycerol-3-phosphate dehydrogenase [NAD(+)], cytoplasmic (Gpd1l)
2. Oleoyl-CoA + Glycerol 3-phosphate => Coenzyme A + LPA(18:1(9Z)/0:0); enzyme: Glycerol-3-phosphate acyltransferase 2, mitochondrial (Gpat2)
3. LPA(18:1(9Z)/0:0) + cis-Vaccenoyl-CoA => Coenzyme A + PA(18:1(9Z)/18:1(11Z)); enzyme: 1-acylglycerol-3-phosphate O-acyltransferase 1
4. Transport: PA(18:1(9Z)/18:1(11Z)) [Mitochondrial Outer Membrane] => PA(18:1(9Z)/18:1(11Z)) [Mitochondrial Inner Membrane]
5. Cytidine triphosphate + PA(18:1(9Z)/18:1(11Z)) => CDP-DG(18:1(9Z)/18:1(11Z)) + Pyrophosphate; enzyme: Phosphatidate cytidylyltransferase (Cds2); EC 2.7.7.41
6. CDP-DG(18:1(9Z)/18:1(11Z)) + Glycerol 3-phosphate => Cytidine monophosphate + PGP(18:1(9Z)/18:1(11Z)); enzyme: CDP-diacylglycerol--glycerol-3-phosphate 3-phosphatidyltransferase (Pgs1); EC 2.7.8.5
7. Water + PGP(18:1(9Z)/18:1(11Z)) => PG(18:1(9Z)/18:1(11Z)) + Phosphate; enzyme: Phosphatidylglycerophosphatase and protein-tyrosine phosphatase 1 (Ptpmt1)
8. CDP-DG(22:5(4Z,7Z,10Z,13Z,16Z)/16:1(9Z)) + PG(18:1(9Z)/18:1(11Z)) => Cytidine monophosphate + CL(18:1(9Z)/18:1(11Z)/22:5(4Z,7Z,10Z,13Z,16Z)/16:1(9Z)); enzyme: Cardiolipin synthase (CMP-forming) (Crls1)

## Linked pathways
Glycolysis via Dihydroxyacetone phosphate

## Proteins
Phosphatidate cytidylyltransferase (Cds2, G3V8W2); Phosphatidylglycerophosphatase and protein-tyrosine phosphatase 1 (Ptpmt1, G3V7B6); CDP-diacylglycerol--glycerol-3-phosphate 3-phosphatidyltransferase (Pgs1, D4A5W8); Cardiolipin synthase (CMP-forming) (Crls1, Q5U2V5); Glycerol-3-phosphate dehydrogenase [NAD(+)] (Gpd1l, D3ZAP9); Glycerol-3-phosphate acyltransferase 2, mitochondrial (Gpat2, D3ZI76); 1-acylglycerol-3-phosphate O-acyltransferase 1

## Metabolites
CDP-DG(18:1(9Z)/18:1(11Z)); CDP-DG(22:5(4Z,7Z,10Z,13Z,16Z)/16:1(9Z)); CL(18:1(9Z)/18:1(11Z)/22:5(4Z,7Z,10Z,13Z,16Z)/16:1(9Z)); Coenzyme A; Cytidine monophosphate; Cytidine triphosphate; Dihydroxyacetone phosphate; Glycerol 3-phosphate; Hydrogen Ion; LPA(18:1(9Z)/0:0); NAD; NADH; Oleoyl-CoA; PA(18:1(9Z)/18:1(11Z)); PG(18:1(9Z)/18:1(11Z)); PGP(18:1(9Z)/18:1(11Z)); Phosphate; Pyrophosphate; Water; cis-Vaccenoyl-CoA